One subsystem of AGORA2 Escherichia coli 2866750, a genome-scale metabolic model of Escherichia coli 2866750, version 2.01: 1160 reactions (part 2 of 6).

reaction | equation | compartment | EC | gene rule | PMID
2-Oxoglutarate diffusion extracellular to periplasm | 2-Oxoglutarate [extracellular space] <-> 2-Oxoglutarate [periplasm] | several | - | - | -
2-oxoglutarate reversible transport via symport, periplasmatic | 2-Oxoglutarate [periplasm] + proton [periplasm] <-> 2-Oxoglutarate [cytosol] + proton [cytosol] | several | - | - | -
L-alanyl-L-aspartate diffusion extracellular to periplasm | L-alanyl-L-aspartate [extracellular space] <-> L-alanyl-L-aspartate [periplasm] | several | - | - | -
L-alanyl-L-aspartate transport via ABC system, periplasmatic | L-alanyl-L-aspartate [periplasm] + ATP [cytosol] + Water [cytosol] -> ADP [cytosol] + L-alanyl-L-aspartate [cytosol] + proton [cytosol] + hydrogenphosphate [cytosol] | several | - | - | -
L-alanyl-L-glutamine diffusion extracellular to periplasm | L-alanyl-L-glutamine [extracellular space] <-> L-alanyl-L-glutamine [periplasm] | several | - | - | -
L-alanyl-L-glutamine transport via ABC system, periplasmatic | L-alanyl-L-glutamine [periplasm] + ATP [cytosol] + Water [cytosol] -> ADP [cytosol] + L-alanyl-L-glutamine [cytosol] + proton [cytosol] + hydrogenphosphate [cytosol] | several | - | - | -
L-alanyl-L-glutamate diffusion extracellular to periplasm | L-alanyl-L-glutamate [extracellular space] <-> L-alanyl-L-glutamate [periplasm] | several | - | - | -
L-alanyl-L-glutamate transport via ABC system, periplasmatic | L-alanyl-L-glutamate [periplasm] + ATP [cytosol] + Water [cytosol] -> ADP [cytosol] + L-alanyl-L-glutamate [cytosol] + proton [cytosol] + hydrogenphosphate [cytosol] | several | - | - | -
L-alanylglycine diffusion extracellular to periplasm | L-alanylglycine [extracellular space] <-> L-alanylglycine [periplasm] | several | - | - | -
L-alanylglycine transport via ABC system, periplasmatic | L-alanylglycine [periplasm] + ATP [cytosol] + Water [cytosol] -> ADP [cytosol] + L-alanylglycine [cytosol] + proton [cytosol] + hydrogenphosphate [cytosol] | several | - | - | -
L-alanyl-L-histidine diffusion extracellular to periplasm | L-alanyl-L-histidine [extracellular space] <-> L-alanyl-L-histidine [periplasm] | several | - | - | -
L-alanyl-L-histidine transport via ABC system, periplasmatic | L-alanyl-L-histidine [periplasm] + ATP [cytosol] + Water [cytosol] -> ADP [cytosol] + L-alanyl-L-histidine [cytosol] + proton [cytosol] + hydrogenphosphate [cytosol] | several | - | - | -
L-alanyl-L-leucine diffusion extracellular to periplasm | L-alanyl-L-leucine [extracellular space] <-> L-alanyl-L-leucine [periplasm] | several | - | - | -
L-alanyl-L-leucine transport via ABC system, periplasmatic | L-alanyl-L-leucine [periplasm] + ATP [cytosol] + Water [cytosol] -> ADP [cytosol] + L-alanyl-L-leucine [cytosol] + proton [cytosol] + hydrogenphosphate [cytosol] | several | - | - | -
L-alanyl-L-threonine diffusion extracellular to periplasm | L-alanyl-L-threonine [extracellular space] <-> L-alanyl-L-threonine [periplasm] | several | - | - | -
L-alanyl-L-threonine transport via ABC system, periplasmatic | L-alanyl-L-threonine [periplasm] + ATP [cytosol] + Water [cytosol] -> ADP [cytosol] + L-alanyl-L-threonine [cytosol] + proton [cytosol] + hydrogenphosphate [cytosol] | several | - | - | -
D-alanine diffusion extracellular to periplasm | D-alanine [extracellular space] <-> D-alanine [periplasm] | several | - | - | -
D-Alanine Transport via Proton Symport, periplasmatic | D-alanine [periplasm] + proton [periplasm] <-> D-alanine [cytosol] + proton [cytosol] | several | - | - | -
L-alanine diffusion extracellular to periplasm | L-alanine [extracellular space] <-> L-alanine [periplasm] | several | - | - | -
Transport of Alanine via Pat4, periplasmatic | L-alanine [periplasm] <-> L-alanine [cytosol] | several | - | - | -
L-alanine transport in via proton symport, periplasmatic | L-alanine [periplasm] + proton [periplasm] -> L-alanine [cytosol] + proton [cytosol] | several | - | - | -
Allantoin diffusion extracellular to periplasm | Allantoin [extracellular space] <-> Allantoin [periplasm] | several | - | - | -
Allatoin transport in via proton symport, periplasmatic | Allantoin [periplasm] + proton [periplasm] <-> Allantoin [cytosol] + proton [cytosol] | several | - | - | -
4-Hydroxyalprazolam Glucuronide diffusion extracellular to periplasm | 4-Hydroxyalprazolam Glucuronide [extracellular space] <-> 4-Hydroxyalprazolam Glucuronide [periplasm] | several | - | - | -
Glucuronate transport in via proton symport 4-Hydroxyalprazolam Glucuronide, periplasmatic | 4-Hydroxyalprazolam Glucuronide [periplasm] + proton [periplasm] -> 4-Hydroxyalprazolam Glucuronide [cytosol] + proton [cytosol] | several | - | - | -
beta-glucuronidase reaction product export 4-Hydroxyalprazolam, periplasmatic | 4-Hydroxyalprazolam [cytosol] -> 4-Hydroxyalprazolam [periplasm] | several | - | - | -
4-Hydroxyalprazolam diffusion extracellular to periplasm | 4-Hydroxyalprazolam [extracellular space] <-> 4-Hydroxyalprazolam [periplasm] | several | - | - | -
Alpha-Hydroxyalprazolam Glucuronide diffusion extracellular to periplasm | Alpha-Hydroxyalprazolam Glucuronide [extracellular space] <-> Alpha-Hydroxyalprazolam Glucuronide [periplasm] | several | - | - | -
Glucuronate transport in via proton symport Alpha-Hydroxyalprazolam Glucuronide, periplasmatic | Alpha-Hydroxyalprazolam Glucuronide [periplasm] + proton [periplasm] -> Alpha-Hydroxyalprazolam Glucuronide [cytosol] + proton [cytosol] | several | - | - | -
beta-glucuronidase reaction product export Alpha-Hydroxyalprazolam, periplasmatic | Alpha-Hydroxyalprazolam [cytosol] -> Alpha-Hydroxyalprazolam [periplasm] | several | - | - | -
Alpha-Hydroxyalprazolam diffusion extracellular to periplasm | Alpha-Hydroxyalprazolam [extracellular space] <-> Alpha-Hydroxyalprazolam [periplasm] | several | - | - | -
Desmethylalfentanil Glucuronide (AM14 Glucuronide) diffusion extracellular to periplasm | Desmethylalfentanil Glucuronide (AM14 Glucuronide) [extracellular space] <-> Desmethylalfentanil Glucuronide (AM14 Glucuronide) [periplasm] | several | - | - | -
Glucuronate transport in via proton symport Desmethylalfentanil Glucuronide (AM14 Glucuronide), periplasmatic | Desmethylalfentanil Glucuronide (AM14 Glucuronide) [periplasm] + proton [periplasm] -> Desmethylalfentanil Glucuronide (AM14 Glucuronide) [cytosol] + proton [cytosol] | several | - | - | -
beta-glucuronidase reaction product export Desmethylalfentanil (AM14), periplasmatic | Desmethylalfentanil (AM14) [cytosol] -> Desmethylalfentanil (AM14) [periplasm] | several | - | - | -
Desmethylalfentanil (AM14) diffusion extracellular to periplasm | Desmethylalfentanil (AM14) [extracellular space] <-> Desmethylalfentanil (AM14) [periplasm] | several | - | - | -
beta-glucuronidase reaction product export AM1c (cyclosporine), periplasmatic | AM1c (cyclosporine) [cytosol] -> AM1c (cyclosporine) [periplasm] | several | - | - | -
AM1c (cyclosporine) diffusion extracellular to periplasm | AM1c (cyclosporine) [extracellular space] <-> AM1c (cyclosporine) [periplasm] | several | - | - | -
AM1c-glucuronide (cyclosporine) diffusion extracellular to periplasm | AM1c-glucuronide (cyclosporine) [extracellular space] <-> AM1c-glucuronide (cyclosporine) [periplasm] | several | - | - | -
Glucuronate transport in via proton symport AM1c-glucuronide (cyclosporine), periplasmatic | AM1c-glucuronide (cyclosporine) [periplasm] + proton [periplasm] -> AM1c-glucuronide (cyclosporine) [cytosol] + proton [cytosol] | several | - | - | -
N-(4-Hydroxyphenyl)Propanamide Glucuronide (AM5 Glucuronide) diffusion extracellular to periplasm | N-(4-Hydroxyphenyl)Propanamide Glucuronide (AM5 Glucuronide) [extracellular space] <-> N-(4-Hydroxyphenyl)Propanamide Glucuronide (AM5 Glucuronide) [periplasm] | several | - | - | -
Glucuronate transport in via proton symport N-(4-Hydroxyphenyl)Propanamide Glucuronide (AM5 Glucuronide), periplasmatic | N-(4-Hydroxyphenyl)Propanamide Glucuronide (AM5 Glucuronide) [periplasm] + proton [periplasm] -> N-(4-Hydroxyphenyl)Propanamide Glucuronide (AM5 Glucuronide) [cytosol] + proton [cytosol] | several | - | - | -
beta-glucuronidase reaction product export N-(4-Hydroxyphenyl)Propanamide (AM5), periplasmatic | N-(4-Hydroxyphenyl)Propanamide (AM5) [cytosol] -> N-(4-Hydroxyphenyl)Propanamide (AM5) [periplasm] | several | - | - | -
N-(4-Hydroxyphenyl)Propanamide (AM5) diffusion extracellular to periplasm | N-(4-Hydroxyphenyl)Propanamide (AM5) [extracellular space] <-> N-(4-Hydroxyphenyl)Propanamide (AM5) [periplasm] | several | - | - | -
Desmethylnoralfentanil Glucuronide (AM6 Glucuronide) diffusion extracellular to periplasm | Desmethylnoralfentanil Glucuronide (AM6 Glucuronide) [extracellular space] <-> Desmethylnoralfentanil Glucuronide (AM6 Glucuronide) [periplasm] | several | - | - | -
Glucuronate transport in via proton symport Desmethylnoralfentanil Glucuronide (AM6 Glucuronide), periplasmatic | Desmethylnoralfentanil Glucuronide (AM6 Glucuronide) [periplasm] + proton [periplasm] -> Desmethylnoralfentanil Glucuronide (AM6 Glucuronide) [cytosol] + proton [cytosol] | several | - | - | -
beta-glucuronidase reaction product export Desmethylnoralfentanil (AM6), periplasmatic | Desmethylnoralfentanil (AM6) [cytosol] -> Desmethylnoralfentanil (AM6) [periplasm] | several | - | - | -
Desmethylnoralfentanil (AM6) diffusion extracellular to periplasm | Desmethylnoralfentanil (AM6) [extracellular space] <-> Desmethylnoralfentanil (AM6) [periplasm] | several | - | - | -
Carboxylamiodarone Glucuronide (M19) diffusion extracellular to periplasm | Carboxylamiodarone Glucuronide (M19) [extracellular space] <-> Carboxylamiodarone Glucuronide (M19) [periplasm] | several | - | - | -
Glucuronate transport in via proton symport Carboxylamiodarone Glucuronide (M19), periplasmatic | Carboxylamiodarone Glucuronide (M19) [periplasm] + proton [periplasm] -> Carboxylamiodarone Glucuronide (M19) [cytosol] + proton [cytosol] | several | - | - | -
beta-glucuronidase reaction product export Carboxylamiodarone (M12), periplasmatic | Carboxylamiodarone (M12) [cytosol] -> Carboxylamiodarone (M12) [periplasm] | several | - | - | -
Carboxylamiodarone (M12) diffusion extracellular to periplasm | Carboxylamiodarone (M12) [extracellular space] <-> Carboxylamiodarone (M12) [periplasm] | several | - | - | -
Amiodarone Glucuronide (M16) diffusion extracellular to periplasm | Amiodarone Glucuronide (M16) [extracellular space] <-> Amiodarone Glucuronide (M16) [periplasm] | several | - | - | -
Glucuronate transport in via proton symport Amiodarone Glucuronide (M16), periplasmatic | Amiodarone Glucuronide (M16) [periplasm] + proton [periplasm] -> Amiodarone Glucuronide (M16) [cytosol] + proton [cytosol] | several | - | - | -
beta-glucuronidase reaction product export Amiodarone, periplasmatic | Amiodarone [cytosol] -> Amiodarone [periplasm] | several | - | - | -
Amiodarone diffusion extracellular to periplasm | Amiodarone [extracellular space] <-> Amiodarone [periplasm] | several | - | - | -
Amantadine M6 Glucuronide diffusion extracellular to periplasm | Amantadine M6 Glucuronide [extracellular space] <-> Amantadine M6 Glucuronide [periplasm] | several | - | - | -
Glucuronate transport in via proton symport Amantadine M6 Glucuronide, periplasmatic | Amantadine M6 Glucuronide [periplasm] + proton [periplasm] -> Amantadine M6 Glucuronide [cytosol] + proton [cytosol] | several | - | - | -
beta-glucuronidase reaction product export Oxidation Product Of M3 M6, periplasmatic | Oxidation Product Of M3 M6 [cytosol] -> Oxidation Product Of M3 M6 [periplasm] | several | - | - | -
Oxidation Product Of M3 M6 diffusion extracellular to periplasm | Oxidation Product Of M3 M6 [extracellular space] <-> Oxidation Product Of M3 M6 [periplasm] | several | - | - | -
4-Aminobenzoylglycine Glucuronide diffusion extracellular to periplasm | 4-Aminobenzoylglycine Glucuronide [extracellular space] <-> 4-Aminobenzoylglycine Glucuronide [periplasm] | several | - | - | -
Glucuronate transport in via proton symport 4-Aminobenzoylglycine Glucuronide, periplasmatic | 4-Aminobenzoylglycine Glucuronide [periplasm] + proton [periplasm] -> 4-Aminobenzoylglycine Glucuronide [cytosol] + proton [cytosol] | several | - | - | -
beta-glucuronidase reaction product export 4-Aminobenzoylglycine, periplasmatic | 4-Aminobenzoylglycine [cytosol] -> 4-Aminobenzoylglycine [periplasm] | several | - | - | -
4-Aminobenzoylglycine diffusion extracellular to periplasm | 4-Aminobenzoylglycine [extracellular space] <-> 4-Aminobenzoylglycine [periplasm] | several | - | - | -
7-Amino Nitrozepam diffusion extracellular to periplasm | 7-Amino Nitrozepam [extracellular space] <-> 7-Amino Nitrozepam [periplasm] | several | - | - | -
L-arabinose diffusion extracellular to periplasm | L-arabinose [extracellular space] <-> L-arabinose [periplasm] | several | - | - | -
L-arabinose transport via ABC system, periplasmatic | L-arabinose [periplasm] + ATP [cytosol] + Water [cytosol] -> ADP [cytosol] + L-arabinose [cytosol] + proton [cytosol] + hydrogenphosphate [cytosol] | several | 3.6.3.17 | - | -
Arbutin diffusion extracellular to periplasm | Arbutin [extracellular space] <-> Arbutin [periplasm] | several | - | - | -
arbutin transport via PEP:Pyr PTS, periplasmatic | Arbutin [periplasm] + Phosphoenolpyruvate [cytosol] -> Arbutin 6-phosphate [cytosol] + Pyruvate [cytosol] | several | - | - | -
L-arginine diffusion extracellular to periplasm | L-arginine [extracellular space] <-> L-arginine [periplasm] | several | - | - | -
Y+Lat2 Utilized Transport, periplasmatic | L-arginine [periplasm] + Ornithine [cytosol] <-> L-arginine [cytosol] + Ornithine [periplasm] | several | - | - | -
ornithine transport via ABC system, periplasmatic | ATP [cytosol] + Water [cytosol] + Ornithine [periplasm] -> ADP [cytosol] + proton [cytosol] + Ornithine [cytosol] + hydrogenphosphate [cytosol] | several | 3.6.3.21 | - | -
putrescine/ornithine antiporter, periplasmatic | Ornithine [cytosol] + Putrescine [periplasm] <-> Ornithine [periplasm] + Putrescine [cytosol] | several | - | - | -
Ornithine diffusion extracellular to periplasm | Ornithine [extracellular space] <-> Ornithine [periplasm] | several | - | - | -
putrescine excretion (cytosol to extracellular), periplasmatic | Putrescine [cytosol] -> Putrescine [periplasm] | several | - | - | -
Putrescine-ABC transport, periplasmatic | ATP [cytosol] + Water [cytosol] + Putrescine [periplasm] -> ADP [cytosol] + proton [cytosol] + hydrogenphosphate [cytosol] + Putrescine [cytosol] | several | 3.6.3.31 | - | -
putrescine transport in via proton symport, periplasmatic | proton [periplasm] + Putrescine [periplasm] -> proton [cytosol] + Putrescine [cytosol] | several | - | - | -
Putrescine diffusion extracellular to periplasm | Putrescine [extracellular space] <-> Putrescine [periplasm] | several | - | - | -
L-asparagine diffusion extracellular to periplasm | L-asparagine [extracellular space] <-> L-asparagine [periplasm] | several | - | - | -
L-asparagine reversible transport via proton symport, periplasmatic | L-asparagine [periplasm] + proton [periplasm] <-> L-asparagine [cytosol] + proton [cytosol] | several | - | - | -
arsenite diffusion extracellular to periplasm | arsenite [extracellular space] <-> arsenite [periplasm] | several | - | - | -
arsenite transport via diffusion, periplasmatic | arsenite [periplasm] <-> arsenite [cytosol] | several | - | - | -
arsenate diffusion extracellular to periplasm | arsenate [extracellular space] <-> arsenate [periplasm] | several | - | - | -
Arsenate transport via permease, periplasmatic | arsenate [periplasm] <-> arsenate [cytosol] | several | - | - | -
L-aspartate diffusion extracellular to periplasm | L-aspartate [extracellular space] <-> L-aspartate [periplasm] | several | - | - | -
L-aspartate transport via ABC system, periplasmatic | L-aspartate [periplasm] + ATP [cytosol] + Water [cytosol] -> ADP [cytosol] + L-aspartate [cytosol] + proton [cytosol] + hydrogenphosphate [cytosol] | several | 3.6.3.21 | - | -
Aspartate transport via proton symport (2 H) irreversible, periplasmatic | L-aspartate [periplasm] + 2 proton [periplasm] -> L-aspartate [cytosol] + 2 proton [cytosol] | several | - | - | -
L-asparate transport via proton symport (3 H), periplasmatic | L-aspartate [periplasm] + 3 proton [periplasm] -> L-aspartate [cytosol] + 3 proton [cytosol] | several | - | - | -
beta-glucuronidase reaction product export atorvastatin-acid, periplasmatic | atorvastatin-acid [cytosol] -> atorvastatin-acid [periplasm] | several | - | - | -
atorvastatin-acid diffusion extracellular to periplasm | atorvastatin-acid [extracellular space] <-> atorvastatin-acid [periplasm] | several | - | - | -
atorvastatin-acyl-glucuronide / G2 diffusion extracellular to periplasm | atorvastatin-acyl-glucuronide / G2 [extracellular space] <-> atorvastatin-acyl-glucuronide / G2 [periplasm] | several | - | - | -
Glucuronate transport in via proton symport atorvastatin-acyl-glucuronide / G2, periplasmatic | atorvastatin-acyl-glucuronide / G2 [periplasm] + proton [periplasm] -> atorvastatin-acyl-glucuronide / G2 [cytosol] + proton [cytosol] | several | - | - | -
atorvastatin-ether-glucuronide -G1 diffusion extracellular to periplasm | atorvastatin-ether-glucuronide -G1 [extracellular space] <-> atorvastatin-ether-glucuronide -G1 [periplasm] | several | - | - | -
Glucuronate transport in via proton symport atorvastatin-ether-glucuronide -G1, periplasmatic | atorvastatin-ether-glucuronide -G1 [periplasm] + proton [periplasm] -> atorvastatin-ether-glucuronide -G1 [cytosol] + proton [cytosol] | several | - | - | -
atorvastatin-lactone-ether-glucuronide / G3 diffusion extracellular to periplasm | atorvastatin-lactone-ether-glucuronide / G3 [extracellular space] <-> atorvastatin-lactone-ether-glucuronide / G3 [periplasm] | several | - | - | -
Glucuronate transport in via proton symport atorvastatin-lactone-ether-glucuronide / G3, periplasmatic | atorvastatin-lactone-ether-glucuronide / G3 [periplasm] + proton [periplasm] -> atorvastatin-lactone-ether-glucuronide / G3 [cytosol] + proton [cytosol] | several | - | - | -
beta-glucuronidase reaction product export atorvastatin-lactone, periplasmatic | atorvastatin-lactone [cytosol] -> atorvastatin-lactone [periplasm] | several | - | - | -
atorvastatin-lactone diffusion extracellular to periplasm | atorvastatin-lactone [extracellular space] <-> atorvastatin-lactone [periplasm] | several | - | - | -
Bis-(P-Hydroxy-Phenyl)-Pyridyl-2-Methane Glucuronide diffusion extracellular to periplasm | Bis-(P-Hydroxy-Phenyl)-Pyridyl-2-Methane Glucuronide [extracellular space] <-> Bis-(P-Hydroxy-Phenyl)-Pyridyl-2-Methane Glucuronide [periplasm] | several | - | - | -
Glucuronate transport in via proton symport Bis-(P-Hydroxy-Phenyl)-Pyridyl-2-Methane Glucuronide, periplasmatic | Bis-(P-Hydroxy-Phenyl)-Pyridyl-2-Methane Glucuronide [periplasm] + proton [periplasm] -> Bis-(P-Hydroxy-Phenyl)-Pyridyl-2-Methane Glucuronide [cytosol] + proton [cytosol] | several | - | - | -
beta-glucuronidase reaction product export (Bis-(P-Hydroxyphenyl)-Pyridyl-2-Methane, periplasmatic | (Bis-(P-Hydroxyphenyl)-Pyridyl-2-Methane [cytosol] -> (Bis-(P-Hydroxyphenyl)-Pyridyl-2-Methane [periplasm] | several | - | - | -
(Bis-(P-Hydroxyphenyl)-Pyridyl-2-Methane diffusion extracellular to periplasm | (Bis-(P-Hydroxyphenyl)-Pyridyl-2-Methane [extracellular space] <-> (Bis-(P-Hydroxyphenyl)-Pyridyl-2-Methane [periplasm] | several | - | - | -
beta-glucuronidase reaction product export BILR 355, periplasmatic | BILR 355 [cytosol] -> BILR 355 [periplasm] | several | - | - | -
BILR 355 diffusion extracellular to periplasm | BILR 355 [extracellular space] <-> BILR 355 [periplasm] | several | - | - | -
BILR M10 diffusion extracellular to periplasm | BILR M10 [extracellular space] <-> BILR M10 [periplasm] | several | - | - | -
Glucuronate transport in via proton symport BILR M10, periplasmatic | BILR M10 [periplasm] + proton [periplasm] -> BILR M10 [cytosol] + proton [cytosol] | several | - | - | -
BILR M12 diffusion extracellular to periplasm | BILR M12 [extracellular space] <-> BILR M12 [periplasm] | several | - | - | -
Glucuronate transport in via proton symport BILR M12, periplasmatic | BILR M12 [periplasm] + proton [periplasm] -> BILR M12 [cytosol] + proton [cytosol] | several | - | - | -
beta-glucuronidase reaction product export BILR M14, periplasmatic | BILR M14 [cytosol] -> BILR M14 [periplasm] | several | - | - | -
BILR M14 diffusion extracellular to periplasm | BILR M14 [extracellular space] <-> BILR M14 [periplasm] | several | - | - | -
BILR M15 diffusion extracellular to periplasm | BILR M15 [extracellular space] <-> BILR M15 [periplasm] | several | - | - | -
Glucuronate transport in via proton symport BILR M15, periplasmatic | BILR M15 [periplasm] + proton [periplasm] -> BILR M15 [cytosol] + proton [cytosol] | several | - | - | -
BILR M16 diffusion extracellular to periplasm | BILR M16 [extracellular space] <-> BILR M16 [periplasm] | several | - | - | -
Glucuronate transport in via proton symport BILR M16, periplasmatic | BILR M16 [periplasm] + proton [periplasm] -> BILR M16 [cytosol] + proton [cytosol] | several | - | - | -
beta-glucuronidase reaction product export BILR M7, periplasmatic | BILR M7 [cytosol] -> BILR M7 [periplasm] | several | - | - | -
BILR M7 diffusion extracellular to periplasm | BILR M7 [extracellular space] <-> BILR M7 [periplasm] | several | - | - | -
Bosentan Glucuronide diffusion extracellular to periplasm | Bosentan Glucuronide [extracellular space] <-> Bosentan Glucuronide [periplasm] | several | - | - | -
Glucuronate transport in via proton symport Bosentan Glucuronide, periplasmatic | Bosentan Glucuronide [periplasm] + proton [periplasm] -> Bosentan Glucuronide [cytosol] + proton [cytosol] | several | - | - | -
beta-glucuronidase reaction product export Bosentan, periplasmatic | Bosentan [cytosol] -> Bosentan [periplasm] | several | - | - | -
Bosentan diffusion extracellular to periplasm | Bosentan [extracellular space] <-> Bosentan [periplasm] | several | - | - | -
Biotin diffusion extracellular to periplasm | Biotin [extracellular space] <-> Biotin [periplasm] | several | - | - | -
Biotin uptake via permease (reversible), periplasmatic | Biotin [periplasm] <-> Biotin [cytosol] | several | - | - | -
butanesulfonate diffusion extracellular to periplasm | butanesulfonate [extracellular space] <-> butanesulfonate [periplasm] | several | - | - | -
butanesulfonate transport via ABC system, periplasmatic | ATP [cytosol] + butanesulfonate [periplasm] + Water [cytosol] -> ADP [cytosol] + butanesulfonate [cytosol] + proton [cytosol] + hydrogenphosphate [cytosol] | several | - | - | -
Benzamide transport via proton symport, periplasm | Benzamide [periplasm] + proton [periplasm] <-> Benzamide [cytosol] + proton [cytosol] | several | - | - | -
Benzoic Acid Glucuronide diffusion extracellular to periplasm | Benzoic Acid Glucuronide [extracellular space] <-> Benzoic Acid Glucuronide [periplasm] | several | - | - | -
Glucuronate transport in via proton symport Benzoic Acid Glucuronide, periplasmatic | Benzoic Acid Glucuronide [periplasm] + proton [periplasm] -> Benzoic Acid Glucuronide [cytosol] + proton [cytosol] | several | - | - | -
beta-glucuronidase reaction product export Benzoate, periplasmatic | benzoate [cytosol] -> benzoate [periplasm] | several | - | - | -
benzoate diffusion extracellular to periplasm | benzoate [extracellular space] <-> benzoate [periplasm] | several | - | - | -
chenodeoxycholate diffusion extracellular to periplasm | chenodeoxycholate [extracellular space] <-> chenodeoxycholate [periplasm] | several | - | - | -
Bile acid transport, chenodeoxycholate, periplasmatic | chenodeoxycholate [periplasm] + proton [periplasm] <-> chenodeoxycholate [cytosol] + proton [cytosol] | several | - | - | -
calcium(2+) diffusion extracellular to periplasm | calcium(2+) [extracellular space] <-> calcium(2+) [periplasm] | several | 3.6.3.8 | - | -
Calcium transport via proton antiport, irreversible, periplasmatic | calcium(2+) [periplasm] + proton [cytosol] -> calcium(2+) [cytosol] + proton [periplasm] | several | - | - | -
S-carboxy ibuprofen glucuronide diffusion extracellular to periplasm | S-carboxy ibuprofen glucuronide [extracellular space] <-> S-carboxy ibuprofen glucuronide [periplasm] | several | - | - | -
Glucuronate transport in via proton symport (in),S-carboxy ibuprofen glucuronide, periplasmatic | S-carboxy ibuprofen glucuronide [periplasm] + proton [periplasm] -> S-carboxy ibuprofen glucuronide [cytosol] + proton [cytosol] | several | - | - | -
beta-glucuronidase reaction product export,S-carboxy ibuprofen, periplasmatic | S-carboxy ibuprofen [cytosol] -> S-carboxy ibuprofen [periplasm] | several | - | - | -
S-carboxy ibuprofen diffusion extracellular to periplasm | S-carboxy ibuprofen [extracellular space] <-> S-carboxy ibuprofen [periplasm] | several | - | - | -
Cob(I)alamin diffusion extracellular to periplasm | Cob(I)alamin [extracellular space] <-> Cob(I)alamin [periplasm] | several | - | - | -
Cob(1)alamin transport via ABC system, periplasmatic | ATP [cytosol] + Cob(I)alamin [periplasm] + Water [cytosol] -> ADP [cytosol] + Cob(I)alamin [cytosol] + proton [cytosol] + hydrogenphosphate [cytosol] | several | 3.6.3.33 | - | -
Cobalamin secretion, periplasmatic | Cob(I)alamin [cytosol] -> Cob(I)alamin [periplasm] | several | - | - | -
Cob(II)alamin diffusion extracellular to periplasm | Cob(II)alamin [extracellular space] <-> Cob(II)alamin [periplasm] | several | - | - | -
Cob(II)alamin transport via ABC system, periplasmatic | ATP [cytosol] + Cob(II)alamin [periplasm] + Water [cytosol] -> ADP [cytosol] + Cob(II)alamin [cytosol] + proton [cytosol] + hydrogenphosphate [cytosol] | several | - | - | -
Carbamazepine Glucuronide diffusion extracellular to periplasm | Carbamazepine Glucuronide [extracellular space] <-> Carbamazepine Glucuronide [periplasm] | several | - | - | -
Glucuronate transport in via proton symport Carbamazepine Glucuronide, periplasmatic | Carbamazepine Glucuronide [periplasm] + proton [periplasm] -> Carbamazepine Glucuronide [cytosol] + proton [cytosol] | several | - | - | -
beta-glucuronidase reaction product export Carbamazepine, periplasmatic | Carbamazepine [cytosol] -> Carbamazepine [periplasm] | several | - | - | -
Carbamazepine diffusion extracellular to periplasm | Carbamazepine [extracellular space] <-> Carbamazepine [periplasm] | several | - | - | -
cadmium transport out via ABC system, periplasmatic | ATP [cytosol] + Cadmium [cytosol] + Water [cytosol] -> ADP [cytosol] + Cadmium [periplasm] + proton [cytosol] + hydrogenphosphate [cytosol] | several | - | - | -
Cadmium diffusion extracellular to periplasm | Cadmium [extracellular space] <-> Cadmium [periplasm] | several | - | - | -
CD6168 Glucuronide diffusion extracellular to periplasm | CD6168 Glucuronide [extracellular space] <-> CD6168 Glucuronide [periplasm] | several | - | - | -
Glucuronate transport in via proton symport CD6168 Glucuronide, periplasmatic | CD6168 Glucuronide [periplasm] + proton [periplasm] -> CD6168 Glucuronide [cytosol] + proton [cytosol] | several | - | - | -
beta-glucuronidase reaction product export CD6168, periplasmatic | CD6168 [cytosol] -> CD6168 [periplasm] | several | - | - | -
CD6168 diffusion extracellular to periplasm | CD6168 [extracellular space] <-> CD6168 [periplasm] | several | - | - | -
cellobiose diffusion extracellular to periplasm | cellobiose [extracellular space] <-> cellobiose [periplasm] | several | - | - | -
cellobiose transport via PEPPyr PTS, periplasmatic | cellobiose [periplasm] + Phosphoenolpyruvate [cytosol] -> 6-Phospho-beta-D-glucosyl-(1,4)-D-glucose [cytosol] + Pyruvate [cytosol] | several | - | - | -
L-cysteinylglycine diffusion extracellular to periplasm | L-cysteinylglycine [extracellular space] <-> L-cysteinylglycine [periplasm] | several | - | - | -
L-cysteinylglycine transport via ABC system, periplasmatic | ATP [cytosol] + L-cysteinylglycine [periplasm] + Water [cytosol] -> ADP [cytosol] + L-cysteinylglycine [cytosol] + proton [cytosol] + hydrogenphosphate [cytosol] | several | - | - | -
Chloramphenicol 3-Glucuronide diffusion extracellular to periplasm | Chloramphenicol 3-Glucuronide [extracellular space] <-> Chloramphenicol 3-Glucuronide [periplasm] | several | - | - | -
Glucuronate transport in via proton symport Chloramphenicol 3-Glucuronide, periplasmatic | Chloramphenicol 3-Glucuronide [periplasm] + proton [periplasm] -> Chloramphenicol 3-Glucuronide [cytosol] + proton [cytosol] | several | - | - | -
beta-glucuronidase reaction product export Chloramphenicol, periplasmatic | Chloramphenicol [cytosol] -> Chloramphenicol [periplasm] | several | - | - | -
Chloramphenicol diffusion extracellular to periplasm | Chloramphenicol [extracellular space] <-> Chloramphenicol [periplasm] | several | - | - | -
Cholate diffusion extracellular to periplasm | Cholate [extracellular space] <-> Cholate [periplasm] | several | - | - | -
Bile acid transport, cholate, periplasmatic | Cholate [periplasm] + proton [periplasm] <-> Cholate [cytosol] + proton [cytosol] | several | - | - | -
Choline diffusion extracellular to periplasm | Choline [extracellular space] <-> Choline [periplasm] | several | - | - | -
choline transport via proton symport, reversible, periplasmatic | Choline [periplasm] + proton [periplasm] <-> Choline [cytosol] + proton [cytosol] | several | - | - | -
Citrate diffusion extracellular to periplasm | Citrate [extracellular space] <-> Citrate [periplasm] | several | - | - | -
Citrate transport via succinate antiport, periplasmatic | Citrate [periplasm] + Succinate [cytosol] <-> Citrate [cytosol] + Succinate [periplasm] | several | - | - | -
succinate transport via proton symport (2 H), periplasmatic | 2 proton [periplasm] + Succinate [periplasm] -> 2 proton [cytosol] + Succinate [cytosol] | several | - | - | -
Succinate transport via diffusion, periplasmatic | Succinate [cytosol] <-> Succinate [periplasm] | several | - | - | -
Succintate transport via proton symport (3 H), periplasmatic | 3 proton [periplasm] + Succinate [periplasm] -> 3 proton [cytosol] + Succinate [cytosol] | several | - | - | -
Succinate diffusion extracellular to periplasm | Succinate [extracellular space] <-> Succinate [periplasm] | several | - | - | -
iron (III) dicitrate transport via ABC system, periplasmatic | ATP [cytosol] + 2 Citrate [periplasm] + Fe3+ [periplasm] + Water [cytosol] -> ADP [cytosol] + 2 Citrate [cytosol] + Fe3+ [cytosol] + proton [cytosol] + hydrogenphosphate [cytosol] | several | - | - | -
Carboxycelecoxib Glucuronide diffusion extracellular to periplasm | Carboxycelecoxib Glucuronide [extracellular space] <-> Carboxycelecoxib Glucuronide [periplasm] | several | - | - | -
Glucuronate transport in via proton symport Carboxycelecoxib Glucuronide, periplasmatic | Carboxycelecoxib Glucuronide [periplasm] + proton [periplasm] -> Carboxycelecoxib Glucuronide [cytosol] + proton [cytosol] | several | - | - | -
beta-glucuronidase reaction product export Carboxycelecoxib, periplasmatic | Carboxycelecoxib [cytosol] -> Carboxycelecoxib [periplasm] | several | - | - | -
Carboxycelecoxib diffusion extracellular to periplasm | Carboxycelecoxib [extracellular space] <-> Carboxycelecoxib [periplasm] | several | - | - | -
Celecoxib Glucuronide diffusion extracellular to periplasm | Celecoxib Glucuronide [extracellular space] <-> Celecoxib Glucuronide [periplasm] | several | - | - | -
Glucuronate transport in via proton symport Celecoxib Glucuronide, periplasmatic | Celecoxib Glucuronide [periplasm] + proton [periplasm] -> Celecoxib Glucuronide [cytosol] + proton [cytosol] | several | - | - | -
beta-glucuronidase reaction product export Celecoxib, periplasmatic | Celecoxib [cytosol] -> Celecoxib [periplasm] | several | - | - | -
Celecoxib diffusion extracellular to periplasm | Celecoxib [extracellular space] <-> Celecoxib [periplasm] | several | - | - | -
beta-glucuronidase reaction product export Clopidogrel Carboxylic Acid, periplasmatic | Clopidogrel Carboxylic Acid [cytosol] -> Clopidogrel Carboxylic Acid [periplasm] | several | - | - | -
Clopidogrel Carboxylic Acid diffusion extracellular to periplasm | Clopidogrel Carboxylic Acid [extracellular space] <-> Clopidogrel Carboxylic Acid [periplasm] | several | - | - | -
Clopidogrel Acyl-Beta-D-Glucuronide diffusion extracellular to periplasm | Clopidogrel Acyl-Beta-D-Glucuronide [extracellular space] <-> Clopidogrel Acyl-Beta-D-Glucuronide [periplasm] | several | - | - | -
Glucuronate transport in via proton symport Clopidogrel Acyl-Beta-D-Glucuronide, periplasmatic | Clopidogrel Acyl-Beta-D-Glucuronide [periplasm] + proton [periplasm] -> Clopidogrel Acyl-Beta-D-Glucuronide [cytosol] + proton [cytosol] | several | - | - | -
Chloride diffusion extracellular to periplasm | Chloride [extracellular space] <-> Chloride [periplasm] | several | - | - | -
Major Facilitator(MFS) TCDB:2.A.1.14.6, periplasmatic | Chloride [periplasm] <-> Chloride [cytosol] | several | - | - | -
carbon dioxide diffusion extracellular to periplasm | Carbon dioxide [extracellular space] <-> Carbon dioxide [periplasm] | several | - | - | -
CO2 Transporter via Diffusion, periplasmatic | Carbon dioxide [periplasm] <-> Carbon dioxide [cytosol] | several | - | - | -
Co2+ diffusion extracellular to periplasm | Co2+ [extracellular space] <-> Co2+ [periplasm] | several | - | - | -
cobalt transport in/out via permease (no H+), periplasmatic | Co2+ [cytosol] <-> Co2+ [periplasm] | several | - | - | -
L-Carnitine diffusion extracellular to periplasm | L-Carnitine [extracellular space] <-> L-Carnitine [periplasm] | several | - | - | -
Carnitine/butyrobetaine antiporter, periplasmatic | L-Carnitine [periplasm] + gamma-butyrobetaine [cytosol] <-> L-Carnitine [cytosol] + gamma-butyrobetaine [periplasm] | several | - | - | -
gamma-butyrobetaine diffusion extracellular to periplasm | gamma-butyrobetaine [extracellular space] <-> gamma-butyrobetaine [periplasm] | several | - | - | -
beta-glucuronidase reaction product export cerivastatin-M1, periplasmatic | cerivastatin-M1 [cytosol] -> cerivastatin-M1 [periplasm] | several | - | - | -
cerivastatin-M1 diffusion extracellular to periplasm | cerivastatin-M1 [extracellular space] <-> cerivastatin-M1 [periplasm] | several | - | - | -
beta-glucuronidase reaction product export cerivastatin-M23, periplasmatic | cerivastatin-M23 [cytosol] -> cerivastatin-M23 [periplasm] | several | - | - | -
cerivastatin-M23 diffusion extracellular to periplasm | cerivastatin-M23 [extracellular space] <-> cerivastatin-M23 [periplasm] | several | - | - | -
cytosine diffusion extracellular to periplasm | cytosine [extracellular space] <-> cytosine [periplasm] | several | - | - | -
cytosine transport in via proton symport, periplasmatic | cytosine [periplasm] + proton [periplasm] -> cytosine [cytosol] + proton [cytosol] | several | - | - | -
crotonobetaine diffusion extracellular to periplasm | crotonobetaine [extracellular space] <-> crotonobetaine [periplasm] | several | - | - | -
Crotonobetaine transport, periplasmatic | crotonobetaine [cytosol] -> crotonobetaine [periplasm] | several | - | - | -

Subsystem: Transport, periplasmatic